# Biosynthesis of secondary metabolites - Nitratireductor rhodophyticola (part 3 of 3)
KEGG pathway nrh01110
Organism: Nitratireductor rhodophyticola (Prokaryotes > Bacteria > Alphaproteobacteria > Nitratireductor)
Genes are placed on KEGG's reference pathway by orthology. The organism may not use every step.

Other genes on the map
* T8J41_03025: C45 family peptidase [K19200]
* T8J41_03645: C45 family peptidase [K19200]

Modules complete in this genome
* Valine/isoleucine biosynthesis, pyruvate => valine / 2-oxobutanoate => isoleucine (M00019)
* Cysteine biosynthesis, serine => cysteine (M00021)
* Shikimate pathway, phosphoenolpyruvate + erythrose-4P => chorismate (M00022)
* Tryptophan biosynthesis, chorismate => tryptophan (M00023)
* Histidine biosynthesis, PRPP => histidine (M00026)
* Glyoxylate cycle (M00012)
* Threonine biosynthesis, aspartate => homoserine => threonine (M00018)
* Leucine biosynthesis, 2-oxoisovalerate => 2-oxoisocaproate (M00432)

Related pathways
* Glycolysis / Gluconeogenesis; Citrate cycle (TCA cycle); Pentose phosphate pathway; Ascorbate and aldarate metabolism; Ubiquinone and other terpenoid-quinone biosynthesis; Arginine biosynthesis; Purine metabolism; Alanine, aspartate and glutamate metabolism; Glycine, serine and threonine metabolism; Monobactam biosynthesis; Cysteine and methionine metabolism; Valine, leucine and isoleucine degradation; Valine, leucine and isoleucine biosynthesis; Lysine biosynthesis; Penicillin and cephalosporin biosynthesis; Carbapenem biosynthesis; Histidine metabolism; Tryptophan metabolism; Phenylalanine, tyrosine and tryptophan biosynthesis; Novobiocin biosynthesis; Phosphonate and phosphinate metabolism; Cyanoamino acid metabolism; Starch and sucrose metabolism; Streptomycin biosynthesis; Glycerophospholipid metabolism; Glyoxylate and dicarboxylate metabolism; Butanoate metabolism; Riboflavin metabolism; Pantothenate and CoA biosynthesis; Porphyrin metabolism; Terpenoid backbone biosynthesis; Carotenoid biosynthesis; Biosynthesis of various plant secondary metabolites; Biosynthesis of enediyne antibiotics
